mono-trans, poly-cis decaprenyl phosphate biosynthesis in an organism or community that the file does not name
Subsystem of F_prausnitzii_A2165 (cumbof/muODE), a genome-scale metabolic model of an organism or community that the file does not name. It holds 4 reactions and 2 genes.

- Isopentenyldiphosphate <-> DMAPP in the cytosol. Isopentenyl-diphosphate delta3-delta2-isomerase (EC 5.3.3.2), no gene assigned.
- Isopentenyldiphosphate + DMAPP <-> PPi + H+ + Geranyldiphosphate in the cytosol. Dimethylallyl-diphosphate:isopentenyl-diphosphate (EC 2.5.1.1), encoded by CP022479_1_269.
- Isopentenyl phosphate <-> DMAP in the cytosol. Isopentenyl phosphate isomerase (EC 5.3.3.2), no gene assigned.
- 7 Isopentenyldiphosphate + (2Z,6E)-Farnesyl diphosphate -> 7 PPi + 9 H+ + (2Z,6Z,10Z,14Z,18Z,22Z,26Z,30Z,34E)-Decaprenyl diphosphate in the cytosol. (2Z,6E)-farnesyl-diphosphate:isopentenyl-diphosphate farnesylcistransferase (adding 7 isopentenyl units) (EC 2.5.1.86), encoded by CP022479_1_519.